One subsystem of blankName (QuantitativeBiology/ai-hackathon-humangem), a genome-scale metabolic model of Homo sapiens: 76 reactions and 71 genes.

- ADP + CTP ⇌ ATP + CDP in the mitochondria. ATP:CDP phosphotransferase (EC 2.7.4.6), encoded by NME3 or NME4 or NME7 or NME6 or NME1 or NME2. PMID 132087.
- ADP + dCTP ⇌ ATP + dCDP in the cytosol. ATP:dCDP phosphotransferase (EC 2.7.4.6), encoded by NME3 or NME4 or NME7 or NME6 or NME1 or NME2. PMID 11768308, 2546816, 2832402.
- ADP + dCDP ⇌ ATP + dCMP in the cytosol. ATP:dCMP phosphotransferase (EC 2.7.4.14), encoded by CMPK1. PMID 10462544, 11912132.
- dCMP + H2O → deoxycytidine + Pi in the cytosol. 2'-deoxycytidine 5'-monophosphate phosphohydrolase (EC 3.1.3.5), encoded by ACP3 or NT5C2 or NT5C1A or NT5C3A or NT5C or NT5E or NT5C3B or RBAK or NT5C1B or NT5M. PMID 11690631, 17405878, 6284244, 7999131.
- ATP + deoxycytidine → ADP + dCMP + H+ in the cytosol. ATP:deoxycitidine 5'-phosphotransferase (EC 2.7.1.74), encoded by DCK. PMID 12036920, 1657002, 213049, 8399394, 9342341, 9593124.
- deoxycytidine + H2O → deoxyuridine + NH3 in the cytosol. deoxycytidine aminohydrolase (EC 3.5.4.14), encoded by AICDA or CDA.
- deoxyuridine + dGTP → dGDP + dUMP + H+ in the cytosol. MAR06623 (EC 2.7.1.21), encoded by TK1. PMID 11812127.
- dUMP + H2O → deoxyuridine + Pi in the cytosol. 2'-deoxyuridine 5'-monophosphate phosphohydrolase (EC 3.1.3.-), encoded by NT5C or NT5M.
- 5,10-methylene-THF + dUMP ⇌ dihydrofolate + dTMP in the cytosol. 5,10-Methylenetetrahydrofolate:dUMP C-methyltransferase (EC 2.1.1.45), encoded by TYMS. PMID 15375535, 15992031, 34155, 3567221, 8621617.
- dTMP + H2O → Pi + thymidine in the cytosol. thymidylate 5'-phosphohydrolase (EC 3.1.3.5, 3.1.3.35), encoded by ACP3 or NT5C2 or NT5C1A or NT5C3A or NT5C or NT5E or NT5C3B or RBAK or NT5C1B or NT5M. PMID 14235544, 15262124, 15990964.
- 2-deoxy-D-ribose-1-phosphate + thymine ⇌ Pi + thymidine in the cytosol. thymidine:phosphate deoxy-alpha-D-ribosyltransferase (EC 2.4.2.1, 2.4.2.4), encoded by TYMP. PMID 15262124, 15990964.
- ADP + dTDP ⇌ ATP + dTMP in the cytosol. ATP:dTMP phosphotransferase (EC 2.7.4.12, 2.7.4.9), encoded by DTYMK. PMID 8845311.
- ATP + dUDP → ADP + dUTP in the mitochondria. ATP:dUDP phosphotransferase (EC 2.7.4.6), encoded by NME3 or NME4 or NME7 or NME6 or NME1 or NME2. PMID 132087.
- dUTP + H2O → dUMP + H+ + PPi in the mitochondria. dUTP nucleotidohydrolase (EC 3.6.1.23, 3.6.1.19), encoded by ITPA or DUT. PMID 8631816.
- dUTP + H2O + oxidized thioredoxin ⇌ thioredoxin + UTP in the mitochondria. 2'-deoxyuridine 5'-triphosphate:oxydized-thioredoxin 2'-oxidoreductase (EC 1.17.4.1), encoded by (RRM2B and TXN2 and RRM1 and RRM2) or (RRM2B and TXN and RRM1 and RRM2). PMID 6997299, 8483833.
- dADP + dTTP ⇌ dATP + dTDP in the mitochondria. MAR06615 (EC 2.7.4.6), encoded by NME3 or NME4 or NME7 or NME6 or NME1 or NME2. PMID 3026468.
- dADP + dTDP ⇌ dATP + dTMP in the mitochondria. MAR06612 (EC 2.7.4.9), encoded by DTYMK. PMID 8024690.
- dTMP + H2O → Pi + thymidine in the mitochondria. thymidylate 5'-phosphohydrolase (EC 3.1.3.5, 3.1.3.35), encoded by ACP3 or NT5C2 or NT5C1A or NT5C3A or NT5C or NT5E or NT5C3B or RBAK or NT5C1B or NT5M. PMID 14235544, 15262124, 15990964.
- ATP + dTMP → ADP + dTDP in the mitochondria. DTMP Kinase in Mitochondria, encoded by DTYMK. PMID 17403938.
- dADP + dTTP ⇌ dATP + dTDP in the nucleus. MAR06616 (EC 2.7.4.6), encoded by NME3 or NME4 or NME7 or NME6 or NME1 or NME2. PMID 3026468.
- dADP + dTDP ⇌ dATP + dTMP in the nucleus. MAR06613 (EC 2.7.4.9), encoded by DTYMK. PMID 8024690.
- 2-methyl-3-oxopropanoate + alanine ⇌ D-3-amino-isobutanoate + pyruvate in the mitochondria. (R)-3-Amino-2-methylpropanoate:pyruvate aminotransferase (EC 2.6.1.40), encoded by AGXT2. PMID 5773299.
- H+ + NADPH + oxidized thioredoxin → NADP+ + thioredoxin in the cytosol. NADPH:oxidized-thioredoxin oxidoreductase (EC 1.8.1.9), encoded by TXNRD3 or TXNRD1. PMID 10462449, 11060283, 15110392.
- ADP + UDP ⇌ ATP + UMP in the cytosol. ATP:UMP phosphotransferase (EC 2.7.4.14, 2.7.4.4), encoded by CMPK1. PMID 10462544, 11912132, 132087, 7581800, 8867780.
- H2O + UMP → Pi + uridine in the cytosol. uridine 5'-monophosphate phosphohydrolase (EC 3.1.3.5), encoded by NT5C2 or NT5C1A or NT5C3A or NT5C or NT5E or NT5C3B or NT5C1B or NT5M.
- ITP + uridine → H+ + IDP + UMP in the cytosol. MAR03969 (EC 2.7.1.48), encoded by UCK1 or UCK2.
- Pi + uridine ⇌ ribose-1-phosphate + uracil in the cytosol. uridine:phosphate alpha-D-ribosyltransferase (EC 2.4.2.3), encoded by UPP2 or UPP1. PMID 8339277.
- PRPP + uracil → PPi + UMP in the cytosol. UMP:diphosphate phospho-alpha-D-ribosyltransferase (EC 2.4.2.9), encoded by UPRT.
- 5,6-Dihydrouracil + NADP+ ⇌ H+ + NADPH + uracil in the cytosol. 5,6-Dihydrouracil:NADP+ oxidoreductase (EC 1.3.1.2), encoded by DPYD. PMID 15450176, 8429016.
- H2O + pseudouridine-5-phosphate ⇌ ribose-5-phosphate + uracil in the cytosol. uracil hydro-lyase (adding D-ribose 5-phosphate (EC 4.2.1.70), encoded by RPUSD4.
- ATP + uridine → ADP + H+ + UMP in the cytosol. ATP:uridine 5'-phosphotransferase (EC 2.7.1.48), encoded by UCK1 or UCK2 or UCKL1. PMID 11306702, 9923963.
- dUTP + uridine → dUDP + H+ + UMP in the cytosol. MAR05352 (EC 2.7.1.48), encoded by UCK1 or UCK2 or UCKL1. PMID 11306702, 11494055, 64250, 9923963.
- ADP + dUTP ⇌ ATP + dUDP in the cytosol. ATP:dUDP phosphotransferase (EC 2.7.4.6), encoded by NME3 or NME4 or NME7 or NME6 or NME1 or NME2. PMID 132087.
- 2 ATP + glutamine + H2O + HCO3- → 2 ADP + carbamoyl-phosphate + glutamate + 2 H+ + Pi in the cytosol. HCO3-:L-glutamine amido-ligase (ADP-forming, carbamate-phosphorylating) (EC 6.3.5.5), encoded by CAD. PMID 2472341, 29209, 8089153.
- H+ + N-carbamoyl-L-aspartate + Pi ⇌ aspartate + carbamoyl-phosphate in the cytosol. carbamoyl-phosphate:L-aspartate carbamoyltransferase (EC 2.1.3.2), encoded by CAD. PMID 13319326, 29209.
- H2O + UDP → H+ + Pi + UMP in the endoplasmic reticulum. UDP phosphohydrolase (EC 3.6.1.5, 3.6.1.6), encoded by ENTPD2 or ENTPD1 or ENTPD3 or CANT1 or ENTPD5 or ENTPD8 or ENTPD4 or ENTPD6. PMID 10858452.
- H2O + UDP → H+ + Pi + UMP in the extracellular. UDP phosphohydrolase (EC 3.6.1.5, 3.6.1.6), encoded by ENTPD2 or ENTPD1 or ENTPD3 or CANT1 or ENTPD5 or ENTPD8 or ENTPD4 or ENTPD6. PMID 10858452.
- H2O + UDP-glucose → glucose-1-phosphate + 2 H+ + UMP in the cytosol. UDP-glucose glucophosphohydrolase (EC 3.6.1.8, 3.6.1.9, 3.6.1.45), encoded by ENPP3 or NUDT14 or ENPP1. PMID 11579996, 11946484, 12429023, 12846830, 1315502, 2822037, 2848456, 3001038, 4403504, 7532398, 7860751, 8001561.
- CMP + H2O → cytidine + Pi in the cytosol. cytidine-5'-monophosphate phosphohydrolase (EC 3.1.3.5), encoded by ACP3 or NT5C2 or NT5C1A or NT5C3A or NT5C or NT5E or NT5C3B or RBAK or NT5C1B or NT5M. PMID 7479738.
- cytidine + GTP → CMP + GDP + H+ in the cytosol. GTP:cytidine 5'-phosphotransferase (EC 2.7.1.-), encoded by FAM20B or FN3KRP or NOL9 or FN3K or FGGY.
- cytidine + H2O → NH3 + uridine in the cytosol. Cytidine aminohydrolase (EC 3.5.4.5), encoded by AICDA or CDA or APOBEC4. PMID 17066440, 17560270, 17640070, 17672864, 18306229.
- cytidine + dUTP → CMP + dUDP + H+ in the cytosol. MAR04676 (EC 2.7.1.48), encoded by UCK1 or UCK2 or UCKL1. PMID 11306702, 9923963.
- CMP + H2O → cytidine + Pi in the extracellular. cytidine-5'-monophosphate phosphohydrolase (EC 3.1.3.5), encoded by ACP3 or NT5C2 or NT5C1A or NT5C3A or NT5C or NT5E or NT5C3B or RBAK or NT5C1B or NT5M. PMID 7479738.
- CTP + H2O → CDP + H+ + Pi in the extracellular. CTP phosphohydrolase (EC 3.6.1.5), encoded by ENTPD1 or ENTPD3 or ENTPD8. PMID 15652174, 16752921, 17095758.
- CDP + H2O → CMP + H+ + Pi in the extracellular. CDP phosphohydrolase (EC 3.6.1.5), encoded by ENTPD1 or ENTPD3 or ENTPD8. PMID 15652174, 16752921, 17095758.
- H+ + PEP + UDP → pyruvate + UTP in the cytosol. UTP:pyruvate 2-O-phosphotransferase (EC 2.7.1.40), encoded by PKM or PKLR. PMID 1009117, 7154942.
- dTDP + H+ + PEP ⇌ dTTP + pyruvate in the cytosol. MAR06627 (EC 2.7.1.40), encoded by PKM or PKLR. PMID 8967971, 10585400.
- dADP + dTTP ⇌ dATP + dTDP in the cytosol. MAR06614 (EC 2.7.4.6), encoded by NME3 or NME4 or NME7 or NME6 or NME1 or NME2. PMID 3026468.
- ADP + dTTP ⇌ ATP + dTDP in the cytosol. ATP:dTDP phosphotransferase (EC 2.7.4.6), encoded by NME3 or NME4 or NME7 or NME6 or NME1 or NME2. PMID 132087.
- ADP + UTP ⇌ ATP + UDP in the cytosol. ATP:UDP phosphotransferase (EC 2.7.4.6), encoded by NME3 or NME4 or NME7 or NME6 or NME1 or NME2. PMID 132087.
- ATP + NH3 + UTP → ADP + CTP + H+ + Pi in the cytosol. UTP:ammonia ligase (ADP-forming) (EC 6.3.4.2), encoded by CTPS2 or CTPS1. PMID 10064135, 7695960, 8365402, 932036.
- ADP + CTP ⇌ ATP + CDP in the cytosol. ATP:CDP phosphotransferase (EC 2.7.4.6), encoded by NME3 or NME4 or NME7 or NME6 or NME1 or NME2. PMID 132087.
- ATP + glutamine + H2O + UTP → ADP + CTP + glutamate + 2 H+ + Pi in the cytosol. UTP:L-glutamine amido-ligase (ADP-forming) (EC 6.3.4.2), encoded by CTPS2 or CTPS1. PMID 16820675, 932036.
- H2O + UTP → H+ + PPi + UMP in the extracellular. uridine triphosphate pyrophosphohydrolase (EC 3.6.1.19), encoded by ITPA. PMID 15652174, 16752921, 17095758.
- 5,6-Dihydrouracil + H2O → 3-ureidopropionate + H+ in the cytosol. 5,6-Dihydrouracil amidohydrolase (EC 3.5.2.2), encoded by DPYSL2 or DPYS. PMID 2827580.
- H+ + NADH + thymine → dihydrothymine + NAD+ in the cytosol. 5,6-dihydrothymine:NAD+ oxidoreductase (EC 1.3.1.2), encoded by DPYD. PMID 1260500, 8615641.
- dihydrothymine + H2O → 3-ureidoisobutyrate + H+ in the cytosol. (R)-5,6-dihydrothymine amidohydrolase (EC 3.5.2.2), encoded by DPYS. PMID 17065093.
- 3-ureidoisobutyrate + H+ + H2O → CO2 + D-3-amino-isobutanoate + NH3 in the cytosol. (R)-3-ureidoisobutyrate amidohydrolase (EC 3.5.1.6), encoded by UPB1. PMID 10542323, 3678231, 11508704, 5773299.
- H+ + NADH + thymine → dihydrothymine + NAD+ in the mitochondria. 5,6-dihydrothymine:NAD+ oxidoreductase (EC 1.3.1.2), encoded by DPYD. PMID 1260500, 8615641.
- H+ + NADPH + thymine → dihydrothymine + NADP+ in the cytosol. 5,6-Dihydrothymine:NADP+ oxidoreductase (EC 1.3.1.2), encoded by DPYD. PMID 15450176.
- (S)-dihydroorotate + H2O ⇌ H+ + N-carbamoyl-L-aspartate in the cytosol. (S)-dihydroorotate amidohydrolase (EC 3.5.2.3), encoded by CAD. PMID 2903106, 4831620.
- (S)-dihydroorotate + FMN ⇌ orotate + FMNH2 in the cytosol. (S)-dihydroorotate:NAD+ oxidoreductase (EC 1.3.5.2, 1.3.1.14), encoded by DHODH. PMID 184741, 199900, 216313, 2540819, 3733756, 6186531, 7196415, 8925840, 9179295.
- orotate + PRPP → orotidine-5-phosphate + PPi in the cytosol. Orotidine-5'-phosphate:diphosphate phospho-alpha-D-ribosyl-transferase (EC 2.4.2.10), encoded by UMPS. PMID 6338005.
- H+ + orotidine-5-phosphate → CO2 + UMP in the cytosol. orotidine-5'-phosphate carboxy-lyase (UMP-forming) (EC 4.1.1.23), encoded by UMPS. PMID 856170, 8631878, 9042911.
- dCTP + H2O → dUTP + NH3 in the cytosol. dCTP aminohydrolase (EC 3.5.4.13), no gene assigned.
- dUTP + H2O → dUMP + H+ + PPi in the cytosol. DUTP Diphosphatase, no gene assigned.
- dADP + H2O + mitooxidized thioredoxin → ADP + mitothioredoxin in the mitochondria. 2'-deoxyadenosine 5'-diphosphate:oxidized-thioredoxin 2'-oxidoreductase (EC 1.17.4.1), encoded by (RRM2B and TXN2 and RRM1 and RRM2) or (RRM2B and TXN and RRM1 and RRM2). PMID 5553404, 5671058.
- H+ + mitooxidized thioredoxin + NADPH → mitothioredoxin + NADP+ in the mitochondria. NADPH:oxidized-thioredoxin oxidoreductase (EC 1.8.1.9), encoded by TXNRD2 or TXNRD3 or TXNRD1. PMID 5553404, 5671058.
- thioredoxin + UTP → dUTP + H2O + oxidized thioredoxin in the nucleus. 2'-deoxyuridine 5'-triphosphate:oxydized-thioredoxin 2'-oxidoreductase (EC 1.17.4.1), encoded by (RRM2B and TXN2 and RRM1 and RRM2) or (RRM2B and TXN and RRM1 and RRM2). PMID 6997299, 8483833.
- deoxyuridine + dGTP → dGDP + dUMP + H+ in the mitochondria. MAR06624 (EC 2.7.1.21), encoded by TK2. PMID 11812127.
- dGDP + H2O + mitooxidized thioredoxin → GDP + mitothioredoxin in the mitochondria. 2'-deoxyguanosine 5'-diphosphate:oxidized-thioredoxin 2'-oxidoreductase (EC 1.17.4.1), encoded by (RRM2B and TXN2 and RRM1 and RRM2) or (RRM2B and TXN and RRM1 and RRM2). PMID 5553404, 5671058.
- 2-deoxy-D-ribose-1-phosphate + H2O → deoxyribose + Pi in the cytosol. MAR08072, no gene assigned.
- cytosine + H2O → NH3 + uracil in the cytosol. Cytosine aminohydrolase, no gene assigned.
- H2O + dGTP → H+ + PPi + dGMP in the extracellular. 2-Deoxyguanosine 5-Triphosphate Pyrophosphohydrolase (EC 3.6.1.19), encoded by ITPA. PMID 15652174, 16752921, 17095758.
- H2O + dTTP ⇌ H+ + Pi + dTDP in the extracellular. DTTP Nucleotidohydrolase (EC 3.6.1.39), encoded by ENTPD1 or ENTPD3 or ENTPD8. PMID 1320895, 6097526, 6297538.
- H2O + dTDP ⇌ H+ + Pi + dTMP in the extracellular. DTDP Diphosphohydrolase (EC 3.6.1.5), encoded by ENTPD1 or ENTPD3 or ENTPD8. PMID 15652174, 16752921, 17095758.

Subsystem: Pyrimidine metabolism